Novobiocin biosynthesis in Salmonella enterica subsp. enterica serovar Heidelberg str. B182
Subsystem of Path2Models BMID000000142085, a genome-scale metabolic model of Salmonella enterica subsp. enterica serovar Heidelberg str. B182. It holds 2 reactions and 4 genes.
The model assigns no subsystems; reactions are grouped by the KEGG pathway of their KEGG reaction, so a group may be only a fragment of its pathway. Arrows are two-way because the pipeline did not curate directions.

- 2-oxoglutarate + L-tyrosine zwitterion ⇌ 3-(4-hydroxyphenyl)pyruvate + L-glutamate in the intracellular. L-tyrosine:2-oxoglutarate aminotransferase (EC 2.6.1.1, 2.6.1.5, 2.6.1.57, 2.6.1.9), encoded by SU5_02667 or SU5_0323.
- prephenate + NAD(+) ⇌ NADH(2-) + CO(2) + 3-(4-hydroxyphenyl)pyruvate in the intracellular. Prephenate:NAD+ oxidoreductase(decarboxylating) (EC 1.3.1.12, 1.3.1.43, 1.3.1.52), encoded by SU5_03206 or MetaCyc_GH9O_3372_MONOMER.

Genes: SU5_02667, SU5_0323, SU5_03206, MetaCyc_GH9O_3372_MONOMER